Thiamine metabolism in Staphylococcus aureus (strain MRSA ST398 / isolate S0385)
Subsystem of Path2Models BMID000000142353, a genome-scale metabolic model of Staphylococcus aureus (strain MRSA ST398 / isolate S0385). It holds 7 reactions and 8 genes.
The model assigns no subsystems; reactions are grouped by the KEGG pathway of their KEGG reaction, so a group may be only a fragment of its pathway. Arrows are two-way because the pipeline did not curate directions.

1. Thiamin hydrolase, EC 3.5.99.2
   H2O + Thiamine <-> H(+) + 4-amino-5-hydroxymethyl-2-methylpyrimidine + 5-(2-hydroxyethyl)-4-methylthiazole  (intracellular)
   Genes: SAPIG2137

2. ATP:4-amino-5-hydroxymethyl-2-methylpyrimidine 5-phosphotransferase, EC 2.7.1.49
   H(+) + ADP + 4-amino-2-methyl-5-phosphonatomethylpyrimidine(2-) <-> ATP + 4-amino-5-hydroxymethyl-2-methylpyrimidine  (intracellular)
   Genes: SAPIG2136

3. ATP:4-methyl-5-(2-hydroxyethyl)-thiazole 2-phosphotransferase, EC 2.7.1.50
   H(+) + ADP + 4-methyl-5-(2-phosphonatooxyethyl)thiazole(2-) <-> ATP + 5-(2-hydroxyethyl)-4-methylthiazole  (intracellular)
   Genes: SAPIG2135

4. L-cysteine:[ThiI] sulfurtransferase, EC 2.8.1.7
   L-cysteine zwitterion + [Enzyme]-cysteine <-> L-alanine zwitterion + [Enzyme]-S-sulfanylcysteine  (intracellular)
   Genes: SAPIG0899 or SAPIG1686 or SAPIG1769

5. R07461
   [Enzyme]-S-sulfanylcysteine + C15813 <-> C15814  (intracellular)
   Genes: SAPIG1768

6. ATP:4-amino-2-methyl-5-phosphomethylpyrimidine phosphotransferase, EC 2.7.4.7
   2-Methyl-4-amino-5-hydroxymethylpyrimidine diphosphate + ADP <-> ATP + 4-amino-2-methyl-5-phosphonatomethylpyrimidine(2-)  (intracellular)
   Genes: SAPIG2136

7. 2-methyl-4-amino-5-hydroxymethylpyrimidine-diphosphate:4-methyl-5-(2-phosphoethyl)-thiazole 2-methyl-4-aminopyridine-5-methenyltransferase, EC 2.5.1.3
   H(+) + 2-Methyl-4-amino-5-hydroxymethylpyrimidine diphosphate + 4-methyl-5-(2-phosphonatooxyethyl)thiazole(2-) <-> diphosphate(3-) + thiamine(1+) monophosphate(2-)  (intracellular)
   Genes: SAPIG2134